tetracenomycin C biosynthesis in an organism or community that the file does not name
Subsystem of akk_GCF_018847015.1 (Zhangjyfree/fast-mic-manuscript), a genome-scale metabolic model of an organism or community that the file does not name. It holds 3 reactions and 3 genes.

- H+ + Malonyl-CoA => CO2 + Acetyl-CoA in the cytosol. malonyl-CoA carboxy-lyase (acetyl-CoA-forming) (EC 4.1.1.9), encoded by NZ_CP072018_1_424.
- Methylmalonyl-CoA => CO2 + Propionyl-CoA in the cytosol. Methylmalonyl-CoA carboxy-lyase (EC 4.1.1.9), encoded by (NZ_CP072018_1_1724 and NZ_CP072018_1_1727) or NZ_CP072018_1_424.
- H+ + L-methylmalonyl-CoA => CO2 + Propionyl-CoA in the cytosol. methylmalonyl-CoA carboxy-lyase (EC 4.1.1.9), encoded by (NZ_CP072018_1_1724 and NZ_CP072018_1_1727) or NZ_CP072018_1_424.